A KEGG organism pathway
Organism: Oceaniradius stylonematis (Prokaryotes > Bacteria > Alphaproteobacteria > Oceaniradius) (part 7 of 8)
Projected from a reference pathway through KEGG orthologs, so not all of it need apply to this organism.

Further reactions
- Protoporphyrin <=> Magnesium protoporphyrin. ATP + Protoporphyrin + Magnesium cation + H2O <=> ADP + Orthophosphate + Magnesium protoporphyrin + 2 H+ (R03877, EC 6.6.1.1). Catalysed by magnesium chelatase subunit H: ABWH87_10945; magnesium chelatase subunit D: ABWH87_10795; magnesium chelatase subunit I: bchI (ABWH87_10790).
- Magnesium protoporphyrin <=> Magnesium protoporphyrin monomethyl ester. S-Adenosyl-L-methionine + Magnesium protoporphyrin <=> S-Adenosyl-L-homocysteine + Magnesium protoporphyrin monomethyl ester (R04237, EC 2.1.1.11). Catalysed by magnesium-protoporphyrin O-methyltransferase: bchM (ABWH87_10935).
- Links NADPH + Magnesium protoporphyrin monomethyl ester and NADP+ + Divinylprotochlorophyllide. Magnesium protoporphyrin monomethyl ester + 3 NADPH + 3 H+ + 3 Oxygen <=> Divinylprotochlorophyllide + 3 NADP+ + 5 H2O (R10068, EC 1.14.13.81). Catalysed by magnesium-protoporphyrin IX monomethyl ester (oxidative) cyclase: acsF (ABWH87_10905).
- Divinylprotochlorophyllide <=> Protochlorophyllide. Divinylprotochlorophyllide + 2 H+ <=> Protochlorophyllide (R06271). Catalysed by divinyl protochlorophyllide a 8-vinyl-reductase: bchJ (ABWH87_17125).
- Chlorophyllide <=> Chlorophyll a. Chlorophyllide + Phytyl diphosphate <=> Chlorophyll a + Diphosphate (R06284, EC 2.5.1.62). Catalysed by chlorophyll/bacteriochlorophyll a synthase: chlG (ABWH87_10975).
- Protochlorophyllide <=> Chlorophyllide. Chlorophyllide + Oxidized ferredoxin + 2 ADP + 2 Orthophosphate <=> Protochlorophyllide + Reduced ferredoxin + 2 ATP + 2 H2O (R06282, EC 1.3.7.7). Catalysed by light-independent protochlorophyllide reductase subunit L: bchL (ABWH87_10940); light-independent protochlorophyllide reductase subunit N: ABWH87_10955; light-independent protochlorophyllide reductase subunit B: bchB (ABWH87_10950).
- Divinylprotochlorophyllide <=> Protochlorophyllide. Divinylprotochlorophyllide + NADPH + H+ <=> Protochlorophyllide + NADP+ (R06896, EC 1.3.1.75). Catalysed by divinyl chlorophyllide a 8-vinyl-reductase: ABWH87_17755.
- Heme <=> Heme O. Heme + H2O + trans,trans-Farnesyl diphosphate <=> Heme O + Diphosphate (R07411, EC 2.5.1.141). Catalysed by heme o synthase: ABWH87_03655.
- Heme O <=> Heme A. Heme O + H2O + 2 Acceptor <=> Heme A + 2 Reduced acceptor (R07412, EC 1.17.99.9). Catalysed by heme a synthase: ABWH87_05670.
- Hydroxyproline <=> L-1-Pyrroline-3-hydroxy-5-carboxylate. Hydroxyproline + NAD+ <=> L-1-Pyrroline-3-hydroxy-5-carboxylate + NADH + H+ (R03291, EC 1.5.1.2). Catalysed by pyrroline-5-carboxylate reductase: proC.
- Hydroxyproline <=> L-1-Pyrroline-3-hydroxy-5-carboxylate. Hydroxyproline + NADP+ <=> L-1-Pyrroline-3-hydroxy-5-carboxylate + NADPH + H+ (R03293, EC 1.5.1.2). Catalysed by pyrroline-5-carboxylate reductase: proC.
- alpha-D-Ribose 1-phosphate <=> D-Ribose 5-phosphate (R01057, EC 5.4.2.2, 5.4.2.7). Catalysed by phosphopentomutase: ABWH87_02300; phosphomannomutase / phosphoglucomutase: ABWH87_04155.
- UMP <=> UTP. UTP + H2O <=> UMP + Diphosphate (R00662, EC 3.6.1.9, 3.6.1.-). Catalysed by nucleoside triphosphate diphosphatase: mazG; nucleoside triphosphate pyrophosphatase: ABWH87_12305, ABWH87_17495.
- UMP <=> Uridine. UMP + H2O <=> Uridine + Orthophosphate (R00963, EC 3.1.3.5). Catalysed by 5'/3'-nucleotidase: surE; 5'-nucleotidase / UDP-sugar diphosphatase: ABWH87_14140.
- UMP <=> Uracil. UMP + Diphosphate <=> Uracil + 5-Phospho-alpha-D-ribose 1-diphosphate (R00966, EC 2.4.2.9). Catalysed by uracil phosphoribosyltransferase: upp (ABWH87_17875).
- Thiamin diphosphate <=> Thiamin triphosphate. Thiamin diphosphate + ADP <=> Thiamin triphosphate + AMP (R11319, EC 2.7.4.3). Catalysed by adenylate kinase: ABWH87_07240.
- Inositol 1-phosphate <=> myo-Inositol. Inositol 1-phosphate + H2O <=> myo-Inositol + Orthophosphate (R01185, EC 3.1.3.25). Catalysed by myo-inositol-1(or 4)-monophosphatase: ABWH87_01220, ABWH87_06715, ABWH87_14030.
- Menaquinone <=> Menaquinol. Menaquinone + H+ + NADH <=> Menaquinol + NAD+ (R02964, EC 1.6.5.2). Catalysed by NAD(P)H dehydrogenase (quinone): wrbA (ABWH87_06710).
- 4-Hydroxybenzoate <=> 3,4-Dihydroxybenzoate. 4-Hydroxybenzoate + Oxygen + NADPH + H+ <=> 3,4-Dihydroxybenzoate + NADP+ + H2O (R01298, EC 1.14.13.2). Catalysed by p-hydroxybenzoate 3-monooxygenase: pobA (ABWH87_10155).
- 2-Polyprenyl-6-methoxyphenol <=> 2-Polyprenyl-6-methoxy-1,4-benzoquinone. 2-Polyprenyl-6-methoxyphenol + Oxygen <=> 2-Polyprenyl-6-methoxy-1,4-benzoquinone + H2O (R08773, EC 1.14.13.-). Catalysed by 2-octaprenyl-6-methoxyphenol hydroxylase: ABWH87_08650, ABWH87_16325.
- 2-Polyprenyl-6-methoxy-1,4-benzoquinone <=> 2-Polyprenyl-3-methyl-6-methoxy-1,4-benzoquinone. 2-Polyprenyl-6-methoxy-1,4-benzoquinone + S-Adenosyl-L-methionine <=> 2-Polyprenyl-3-methyl-6-methoxy-1,4-benzoquinone + S-Adenosyl-L-homocysteine (R08774). Catalysed by demethylmenaquinone methyltransferase / 2-methoxy-6-polyprenyl-1,4-benzoquinol methylase: ubiE.
- Links Ubiquinol and Ubiquinone. 2 Ubiquinol + Oxygen + 4 H+ <=> 2 Ubiquinone + 2 H2O + 4 H+ (R11325, EC 7.1.1.7). Catalysed by cytochrome bd ubiquinol oxidase subunit I: ABWH87_17610; cytochrome bd ubiquinol oxidase subunit II: ABWH87_17605.
- meso-2,6-Diaminoheptanedioate <=> UDP-N-acetylmuramoyl-L-alanyl-gamma-D-glutamyl-meso-2,6-diaminopimelate. ATP + UDP-N-acetylmuramoyl-L-alanyl-D-glutamate + meso-2,6-Diaminoheptanedioate <=> ADP + Orthophosphate + UDP-N-acetylmuramoyl-L-alanyl-gamma-D-glutamyl-meso-2,6-diaminopimelate (R02788, EC 6.3.2.13). Catalysed by UDP-N-acetylmuramoyl-L-alanyl-D-glutamate--2,6-diaminopimelate ligase: ABWH87_12265.
- UDP-N-acetylmuramoyl-L-alanyl-gamma-D-glutamyl-meso-2,6-diaminopimelate <=> UDP-N-acetylmuramoyl-L-alanyl-D-glutamyl-6-carboxy-L-lysyl-D-alanyl-D-alanine. ATP + UDP-N-acetylmuramoyl-L-alanyl-gamma-D-glutamyl-meso-2,6-diaminopimelate + D-Alanyl-D-alanine <=> ADP + Orthophosphate + UDP-N-acetylmuramoyl-L-alanyl-D-glutamyl-6-carboxy-L-lysyl-D-alanyl-D-alanine (R04617, EC 6.3.2.10). Catalysed by UDP-N-acetylmuramoyl-tripeptide--D-alanyl-D-alanine ligase: ABWH87_12260.
- UDP-N-acetylmuramoyl-L-alanyl-D-glutamyl-6-carboxy-L-lysyl-D-alanyl-D-alanine <=> Undecaprenyl-diphospho-N-acetylmuramoyl-L-alanyl-D-glutamyl-meso-2,6-diaminopimeloyl-D-alanyl-D-alanine. UDP-N-acetylmuramoyl-L-alanyl-D-glutamyl-6-carboxy-L-lysyl-D-alanyl-D-alanine + di-trans,poly-cis-Undecaprenyl phosphate <=> UMP + Undecaprenyl-diphospho-N-acetylmuramoyl-L-alanyl-D-glutamyl-meso-2,6-diaminopimeloyl-D-alanyl-D-alanine (R05630, EC 2.7.8.13). Catalysed by phospho-N-acetylmuramoyl-pentapeptide-transferase: mraY (ABWH87_12255).
- Undecaprenyl-diphospho-N-acetylmuramoyl-L-alanyl-D-glutamyl-meso-2,6-diaminopimeloyl-D-alanyl-D-alanine <=> Undecaprenyl-diphospho-N-acetylmuramoyl-(N-acetylglucosamine)-L-alanyl-D-glutamyl-meso-2,6-diaminopimeloyl-D-alanyl-D-alanine. Undecaprenyl-diphospho-N-acetylmuramoyl-L-alanyl-D-glutamyl-meso-2,6-diaminopimeloyl-D-alanyl-D-alanine + UDP-N-acetyl-alpha-D-glucosamine <=> Undecaprenyl-diphospho-N-acetylmuramoyl-(N-acetylglucosamine)-L-alanyl-D-glutamyl-meso-2,6-diaminopimeloyl-D-alanyl-D-alanine + UDP (R05032, EC 2.4.1.227). Catalysed by UDP-N-acetylglucosamine--N-acetylmuramyl-(pentapeptide) pyrophosphoryl-undecaprenol N-acetylglucosamine transferase: murG (ABWH87_12240).
- UDP-glucose <=> D-Glucose 1-phosphate. UDP-glucose + H2O <=> UMP + D-Glucose 1-phosphate (R00287, EC 3.6.1.9). Catalysed by nucleoside triphosphate diphosphatase: mazG.
- Sucrose <=> D-Glucose + D-Fructose. Sucrose + H2O <=> D-Fructose + D-Glucose (R00801, EC 3.2.1.20). Catalysed by alpha-glucosidase: ABWH87_02560.
- Sucrose <=> D-Glucose 1-phosphate. Sucrose + Orthophosphate <=> D-Fructose + D-Glucose 1-phosphate (R00803, EC 2.4.1.7). Catalysed by sucrose phosphorylase: ABWH87_12405.
- Cellobiose <=> D-Glucose. Cellobiose + H2O <=> 2 D-Glucose (R00306, EC 3.2.1.21). Catalysed by beta-glucosidase: ABWH87_09275.
- Cellulose <=> Cellodextrin. Cellulose + H2O <=> Cellulose + Cellodextrin (R11307, EC 3.2.1.4). Catalysed by endoglucanase: ABWH87_13945.
- Cellodextrin <=> Cellobiose. Cellodextrin + (n-2) H2O <=> (n-2) D-Glucose + Cellobiose (R02887, EC 3.2.1.21). Catalysed by beta-glucosidase: ABWH87_09275.
- Cellodextrin <=> Cellobiose (R11308, EC 3.2.1.4). Catalysed by endoglucanase: ABWH87_13945.
- beta-D-Glucoside <=> D-Glucose. beta-D-Glucoside + H2O <=> D-Glucose + ROH (R03527, EC 3.2.1.21). Catalysed by beta-glucosidase: ABWH87_09275.
- D-Glucuronolactone <=> D-Glucarate. D-Glucuronolactone + NAD+ + 2 H2O <=> D-Glucarate + NADH + H+ (R02957, EC 1.2.1.3). Catalysed by aldehyde dehydrogenase (NAD+): ABWH87_00615, ABWH87_02200, ABWH87_02880, ABWH87_03175, ABWH87_14710.
- L-Arabinose <=> L-Arabinono-1,4-lactone. L-Arabinose + NAD+ <=> L-Arabinono-1,4-lactone + NADH + H+ (R01757, EC 1.1.1.376). Catalysed by L-arabinose 1-dehydrogenase [NAD(P)+]: ABWH87_15150.
- L-Arabinono-1,4-lactone <=> L-Arabinonate. L-Arabinono-1,4-lactone + H2O <=> L-Arabinonate (R02526, EC 3.1.1.15). Catalysed by L-arabinonolactonase: ABWH87_15180.
- L-Arabinose <=> L-Arabinono-1,4-lactone. L-Arabinose + NADP+ <=> L-Arabinono-1,4-lactone + NADPH + H+ (R10787, EC 1.1.1.376). Catalysed by L-arabinose 1-dehydrogenase [NAD(P)+]: ABWH87_15150.
- O-Succinyl-L-homoserine <=> L-Homocysteine. O-Succinyl-L-homoserine + Hydrogen sulfide <=> L-Homocysteine + Succinate (R01288, EC 2.5.1.-). Catalysed by O-succinylhomoserine sulfhydrylase: ABWH87_00325.
- Indole-3-acetaldehyde <=> Indole-3-acetate. Indole-3-acetaldehyde + NAD+ + H2O <=> Indole-3-acetate + NADH + H+ (R02678, EC 1.2.1.3). Catalysed by aldehyde dehydrogenase (NAD+): ABWH87_00615, ABWH87_02200, ABWH87_02880, ABWH87_03175, ABWH87_14710.
- Benzoyl-CoA <=> Benzoate. ATP + Benzoate + CoA <=> AMP + Diphosphate + Benzoyl-CoA (R01422, EC 6.2.1.25). Catalysed by 4-hydroxybenzoate-CoA ligase: ABWH87_10290.
- 4-Hydroxybenzoyl-CoA <=> 4-Hydroxybenzoate. ATP + 4-Hydroxybenzoate + CoA <=> AMP + Diphosphate + 4-Hydroxybenzoyl-CoA (R01300, EC 6.2.1.27). Catalysed by 4-hydroxybenzoate-CoA ligase: ABWH87_10290.
- 4-Hydroxybenzoyl-CoA <=> 4-Hydroxybenzoate. 4-Hydroxybenzoyl-CoA + H2O <=> 4-Hydroxybenzoate + CoA (R01301, EC 3.1.2.23). Catalysed by 4-hydroxybenzoyl-CoA thioesterase: ABWH87_10255.
- Phenylacetyl-CoA <=> Phenylacetic acid. Phenylacetyl-CoA + H2O <=> Phenylacetic acid + CoA (R09840, EC 3.1.2.-). Catalysed by acyl-CoA thioesterase: paaI (ABWH87_10190).
- L-Formylkynurenine <=> Formylanthranilate. L-Formylkynurenine + H2O <=> Formylanthranilate + L-Alanine (R03936, EC 3.7.1.3). Catalysed by kynureninase: kynU.
- Anthranilate <=> L-Kynurenine. L-Kynurenine + H2O <=> Anthranilate + L-Alanine (R00987, EC 3.7.1.3). Catalysed by kynureninase: kynU.
- 3-Hydroxyanthranilate <=> Cinnavalininate. 2 3-Hydroxyanthranilate + 4 Oxygen <=> Cinnavalininate + 2 Superoxide + 2 Hydrogen peroxide + 2 H+ (R02670, EC 1.11.1.21). Catalysed by catalase-peroxidase: katG.
- Nicotinate D-ribonucleotide <=> Deamino-NAD+. Deamino-NAD+ + H2O <=> AMP + Nicotinate D-ribonucleotide (R03004, EC 3.6.1.22, 3.6.1.9). Catalysed by NAD+ diphosphatase: nudC (ABWH87_02430); nucleoside triphosphate diphosphatase: mazG.
- Nicotinate D-ribonucleotide <=> Nicotinate D-ribonucleoside. Nicotinate D-ribonucleotide + H2O <=> Nicotinate D-ribonucleoside + Orthophosphate (R03346, EC 3.1.3.5). Catalysed by 5'/3'-nucleotidase: surE; 5'-nucleotidase / UDP-sugar diphosphatase: ABWH87_14140.
- Nicotinate D-ribonucleoside <=> Nicotinate. Nicotinate D-ribonucleoside + Orthophosphate <=> Nicotinate + alpha-D-Ribose 1-phosphate + H+ (R02295, EC 2.4.2.1). Catalysed by purine-nucleoside phosphorylase: ABWH87_17860.
- NAD+ <=> NADP+. ATP + NAD+ <=> ADP + NADP+ (R00104, EC 2.7.1.23). Catalysed by NAD+ kinase: ABWH87_07830.
- NAD+ <=> NADP+. NADPH + NAD+ + H+ <=> NADP+ + NADH + H+ (R13176, EC 7.1.1.1). Catalysed by proton-translocating NAD(P)+ transhydrogenase subunit alpha: ABWH87_14345, ABWH87_14350; proton-translocating NAD(P)+ transhydrogenase subunit beta: ABWH87_14340.
- dGDP <=> dGTP. dGTP + Pyruvate <=> dGDP + Phosphoenolpyruvate (R01858, EC 2.7.1.40). Catalysed by pyruvate kinase: pyk.
- dGDP <=> dGMP. ATP + dGMP <=> ADP + dGDP (R02090, EC 2.7.4.8). Catalysed by guanylate kinase: gmk.
- dCDP <=> dCMP. ATP + dCMP <=> ADP + dCDP (R01665, EC 2.7.4.25). Catalysed by CMP/dCMP kinase: cmk.
- Links Enzyme N6-(lipoyl)lysine + 4-Methyl-2-oxopentanoate and [Dihydrolipoyllysine-residue (2-methylpropanoyl)transferase] S-(3-methylbutanoyl)dihydrolipoyllysine. 4-Methyl-2-oxopentanoate + Enzyme N6-(lipoyl)lysine <=> [Dihydrolipoyllysine-residue (2-methylpropanoyl)transferase] S-(3-methylbutanoyl)dihydrolipoyllysine + CO2 (R01702, EC 1.2.4.4). Catalysed by 2-oxoisovalerate dehydrogenase E1 component subunit alpha: ABWH87_03085; 2-oxoisovalerate dehydrogenase E1 component subunit beta: ABWH87_03080; 2-oxoisovalerate dehydrogenase E1 component: pdhA.
- 2-(alpha-D-Mannosyl)-3-phosphoglycerate <=> 2-O-(alpha-D-Mannosyl)-D-glycerate. 2-(alpha-D-Mannosyl)-3-phosphoglycerate + H2O <=> 2-O-(alpha-D-Mannosyl)-D-glycerate + Orthophosphate (R05790, EC 3.1.3.70). Catalysed by mannosyl-3-phosphoglycerate phosphatase: ABWH87_12375.
- L-Alanine <=> Pyruvate. L-Alanine + NAD+ + H2O <=> Pyruvate + Ammonia + NADH + H+ (R00396, EC 1.4.1.1). Catalysed by alanine dehydrogenase: ald (ABWH87_06410).
- L-Alanine <=> D-Alanine (R00401, EC 5.1.1.1). Catalysed by alanine racemase: alr (ABWH87_05055).
- Formate <=> CO2. Formate + NAD+ <=> H+ + CO2 + NADH (R00519, EC 1.17.1.9). Catalysed by formate dehydrogenase major subunit: fdhF (ABWH87_03305); formate dehydrogenase beta subunit: ABWH87_03290.
- D-Arginine <=> 5-Guanidino-2-oxopentanoate. D-Arginine + 2-Oxo acid <=> 5-Guanidino-2-oxopentanoate + D-Amino acid (R02924, EC 2.6.1.21). Catalysed by D-alanine transaminase: ABWH87_08775.
- Indole <=> L-Tryptophan. L-Serine + Indole <=> L-Tryptophan + H2O (R00674, EC 4.2.1.20). Catalysed by tryptophan synthase alpha chain: trpA; tryptophan synthase beta chain: trpB.
- Pyridoxal phosphate <=> Pyridoxamine phosphate. Pyridoxamine phosphate + H2O + Oxygen <=> Pyridoxal phosphate + Ammonia + Hydrogen peroxide (R00277, EC 1.4.3.5). Catalysed by pyridoxamine 5'-phosphate oxidase: pdxH.
- Pyridoxamine phosphate <=> Pyridoxamine. ATP + Pyridoxamine <=> ADP + Pyridoxamine phosphate (R02493, EC 2.7.1.35). Catalysed by pyridoxine kinase: pdxY.
- D-Glucono-1,5-lactone <=> beta-D-Glucose. beta-D-Glucose + NAD+ <=> D-Glucono-1,5-lactone + NADH + H+ (R01520, EC 1.1.1.47). Catalysed by glucose 1-dehydrogenase: ABWH87_13785.
- D-Glucono-1,5-lactone <=> beta-D-Glucose. beta-D-Glucose + NADP+ <=> D-Glucono-1,5-lactone + NADPH + H+ (R01521, EC 1.1.1.47). Catalysed by glucose 1-dehydrogenase: ABWH87_13785.
- D-Gluconic acid <=> 6-Phospho-D-gluconate. ATP + D-Gluconic acid <=> ADP + 6-Phospho-D-gluconate (R01737, EC 2.7.1.12). Catalysed by gluconokinase: ABWH87_13210.
- 2-Dehydro-3-deoxy-D-gluconate <=> (4S)-4,6-Dihydroxy-2,5-dioxohexanoate. 2-Dehydro-3-deoxy-D-gluconate + NAD+ <=> (4S)-4,6-Dihydroxy-2,5-dioxohexanoate + NADH + H+ (R01542, EC 1.1.1.127). Catalysed by 2-dehydro-3-deoxy-D-gluconate 5-dehydrogenase: ABWH87_14370.
- Thiamine <=> 5-(2-Hydroxyethyl)-4-methylthiazole. Thiamine + Pyridine <=> Heteropyrithiamine + 5-(2-Hydroxyethyl)-4-methylthiazole (R02863, EC 2.5.1.2). Catalysed by thiamine pyridinylase: bcmE (ABWH87_16580).
- 3-Hydroxy-9,10-secoandrosta-1,3,5(10)-triene-9,17-dione <=> 3,4-Dihydroxy-9,10-secoandrosta-1,3,5(10)-triene-9,17-dione. 3-Hydroxy-9,10-secoandrosta-1,3,5(10)-triene-9,17-dione + Reduced FMN + Oxygen <=> 3,4-Dihydroxy-9,10-secoandrosta-1,3,5(10)-triene-9,17-dione + FMN + H2O (R09819, EC 1.14.14.12). Catalysed by 3-hydroxy-9,10-secoandrosta-1,3,5(10)-triene-9,17-dione monooxygenase: ABWH87_15085.
- Thymine <=> Thymidine. Thymidine + Orthophosphate <=> Thymine + 2-Deoxy-D-ribose 1-phosphate (R01570, EC 2.4.2.4). Catalysed by thymidine phosphorylase: deoA (ABWH87_17865).
- Thymidine <=> dTMP. ATP + Thymidine <=> ADP + dTMP (R01567, EC 2.7.1.21). Catalysed by thymidine kinase: ABWH87_13705.
- dTTP <=> dTMP. dTTP + H2O <=> dTMP + Diphosphate (R11323, EC 3.6.1.9, 3.6.1.-). Catalysed by nucleoside triphosphate diphosphatase: mazG; nucleoside triphosphate pyrophosphatase: ABWH87_12305, ABWH87_17495.
- Thymidine <=> dTMP. dTMP + H2O <=> Thymidine + Orthophosphate (R01569, EC 3.1.3.5, 3.1.3.89). Catalysed by 5'/3'-nucleotidase: surE; 5'-nucleotidase: ABWH87_04915; 5'-nucleotidase / UDP-sugar diphosphatase: ABWH87_14140.
- 3-Hydroxypimeloyl-CoA <=> 3-Oxopimeloyl-CoA. 3-Hydroxypimeloyl-CoA + NAD+ <=> 3-Oxopimeloyl-CoA + NADH + H+ (R05305, EC 1.1.1.35). Catalysed by 3-hydroxyacyl-CoA dehydrogenase / enoyl-CoA hydratase / 3-hydroxybutyryl-CoA epimerase: ABWH87_00420; 3-hydroxyacyl-CoA dehydrogenase: ABWH87_10245, ABWH87_13170.
- Biotin <=> Biotinyl-5'-AMP. ATP + Biotin <=> Diphosphate + Biotinyl-5'-AMP (R01074, EC 6.3.4.15). Catalysed by BirA family transcriptional regulator, biotin operon repressor / biotin---[acetyl-CoA-carboxylase] ligase: ABWH87_05850.
- Biotinyl-5'-AMP <=> Holo-[carboxylase]. Biotinyl-5'-AMP + Apo-[carboxylase] <=> AMP + Holo-[carboxylase] (R05145, EC 6.3.4.15). Catalysed by BirA family transcriptional regulator, biotin operon repressor / biotin---[acetyl-CoA-carboxylase] ligase: ABWH87_05850.
- (S)-Ureidoglycine <=> (S)-Ureidoglycolate. (S)-Ureidoglycine + H2O <=> (S)-Ureidoglycolate + Ammonia (R05554, EC 3.5.3.26). Catalysed by (S)-ureidoglycine aminohydrolase: ABWH87_09955.
- (S)-Ureidoglycolate <=> Urea. (S)-Ureidoglycolate <=> Glyoxylate + Urea (R00776, EC 4.3.2.3). Catalysed by ureidoglycolate lyase: ABWH87_09990.
- Urea <=> HCO3-. Urea + 2 H2O <=> HCO3- + 2 Ammonia (R13420, EC 3.5.1.5). Catalysed by urease subunit alpha: ureC (ABWH87_11190); urease subunit beta: ABWH87_11170; urease subunit gamma: ABWH87_11160.
- HCO3- <=> CO2. HCO3- + H+ <=> CO2 + H2O (R10092, EC 4.2.1.1). Catalysed by carbonic anhydrase: ABWH87_15940.
- Maltose <=> D-Glucose. Maltose + H2O <=> 2 D-Glucose (R00028, EC 3.2.1.20). Catalysed by alpha-glucosidase: ABWH87_02560.
- Tetrahydrobiopterin <=> 4a-Hydroxytetrahydrobiopterin. L-Phenylalanine + Tetrahydrobiopterin + Oxygen <=> L-Tyrosine + 4a-Hydroxytetrahydrobiopterin (R07211, EC 1.14.16.1). Catalysed by phenylalanine-4-hydroxylase: phhA.
- 4a-Hydroxytetrahydrobiopterin <=> Dihydrobiopterin. 4a-Hydroxytetrahydrobiopterin <=> Dihydrobiopterin + H2O (R04734, EC 4.2.1.96). Catalysed by 4a-hydroxytetrahydrobiopterin dehydratase: ABWH87_16730.
- Tetrahydrobiopterin <=> 7,8-Dihydrobiopterin. Tetrahydrobiopterin + NADP+ <=> 7,8-Dihydrobiopterin + NADPH + H+ (R11765, EC 1.5.1.3). Catalysed by dihydrofolate reductase: ABWH87_12015.
- L-Ornithine <=> L-Proline. L-Ornithine <=> L-Proline + Ammonia (R00671, EC 4.3.1.12). Catalysed by ornithine cyclodeaminase: ABWH87_14555.
- Naringenin <=> Naringenin 7-O-beta-D-glucoside. Naringenin 7-O-beta-D-glucoside + H2O <=> Naringenin + beta-D-Glucose (R13081, EC 3.2.1.21). Catalysed by beta-glucosidase: ABWH87_09275.
- 1-Hydroxy-1,2-dihydrolycopene <=> 3,4-Dihydroanhydrorhodovibrin. 1-Hydroxy-1,2-dihydrolycopene + S-Adenosyl-L-methionine <=> 3,4-Dihydroanhydrorhodovibrin + S-Adenosyl-L-homocysteine (R07527, EC 2.1.1.210). Catalysed by demethylspheroidene O-methyltransferase: ABWH87_10835.
- 3,4-Dihydroanhydrorhodovibrin <=> 3',4'-Dihydrorhodovibrin. 3,4-Dihydroanhydrorhodovibrin + H2O <=> 3',4'-Dihydrorhodovibrin (R07528, EC 4.2.1.131). Catalysed by carotenoid 1,2-hydratase: ABWH87_10820.
- 3',4'-Dihydrorhodovibrin <=> 3,4,3',4'-Tetrahydrospirilloxanthin. 3',4'-Dihydrorhodovibrin + S-Adenosyl-L-methionine <=> 3,4,3',4'-Tetrahydrospirilloxanthin + S-Adenosyl-L-homocysteine (R07529, EC 2.1.1.210). Catalysed by demethylspheroidene O-methyltransferase: ABWH87_10835.
- Spirilloxanthin <=> 2-Ketospirilloxanthin. Spirilloxanthin + 2 Oxygen + 4 Reduced ferredoxin + 4 H+ <=> 2-Ketospirilloxanthin + 3 H2O + 4 Oxidized ferredoxin (R07525, EC 1.14.15.9). Catalysed by spheroidene monooxygenase: ABWH87_10890.
- 2-Ketospirilloxanthin <=> 2,2'-Diketospirilloxanthin. 2-Ketospirilloxanthin + 2 Oxygen + 4 Reduced ferredoxin + 4 H+ <=> 2,2'-Diketospirilloxanthin + 3 H2O + 4 Oxidized ferredoxin (R07526, EC 1.14.15.9). Catalysed by spheroidene monooxygenase: ABWH87_10890.
- (S)-4-Hydroxymandelonitrile <=> Dhurrin. Dhurrin + H2O <=> (S)-4-Hydroxymandelonitrile + beta-D-Glucose (R10035, EC 3.2.1.21). Catalysed by beta-glucosidase: ABWH87_09275.
- S-(Hydroxymethyl)glutathione <=> S-Formylglutathione. S-(Hydroxymethyl)glutathione + NAD+ <=> S-Formylglutathione + NADH + H+ (R06983, EC 1.1.1.284). Catalysed by S-(hydroxymethyl)glutathione dehydrogenase / alcohol dehydrogenase: ABWH87_04535.
- S-Formylglutathione <=> Formate. S-Formylglutathione + H2O <=> Formate + Glutathione (R00527, EC 3.1.2.12). Catalysed by S-formylglutathione hydrolase: fghA (ABWH87_04540).
- N-Methyl-L-glutamate <=> Formaldehyde. N-Methyl-L-glutamate + Acceptor + H2O <=> L-Glutamate + Formaldehyde + Reduced acceptor (R00609, EC 1.5.99.5). Catalysed by methylglutamate dehydrogenase subunit A: ABWH87_11780; methylglutamate dehydrogenase subunit B: ABWH87_11785; methylglutamate dehydrogenase subunit C: ABWH87_11790; methylglutamate dehydrogenase subunit D: ABWH87_11795.
- Molybdoenzyme molybdenum cofactor <=> Guanylyl molybdenum cofactor. Molybdoenzyme molybdenum cofactor + GTP <=> Guanylyl molybdenum cofactor + Diphosphate (R11581, EC 2.7.7.77). Catalysed by molybdenum cofactor guanylyltransferase: mobA (ABWH87_09685).
- Molybdoenzyme molybdenum cofactor <=> Cytidylyl molybdenum cofactor. Molybdoenzyme molybdenum cofactor + CTP <=> Cytidylyl molybdenum cofactor + Diphosphate (R11582, EC 2.7.7.76). Catalysed by molybdenum cofactor cytidylyltransferase: ABWH87_00540.
- 5-Oxoproline <=> L-Glutamate. ATP + 5-Oxoproline + 2 H2O <=> ADP + Orthophosphate + L-Glutamate (R00251, EC 3.5.2.9). Catalysed by 5-oxoprolinase (ATP-hydrolysing) subunit A: pxpA (ABWH87_06820).
- Propanoate <=> Propanoyl-CoA. ATP + Propanoate + CoA <=> AMP + Diphosphate + Propanoyl-CoA (R00925, EC 6.2.1.1, 6.2.1.17). Catalysed by acetyl-CoA synthetase: ABWH87_07610, acsA, ABWH87_15570, acs; propionyl-CoA synthetase: ABWH87_13795.
- Propanoate <=> Propanoyl phosphate. ATP + Propanoate <=> ADP + Propanoyl phosphate (R01353, EC 2.7.2.1). Catalysed by acetate kinase: ABWH87_10760.
- D-Tagatose 6-phosphate <=> D-Tagatose 1,6-bisphosphate. D-Tagatose 6-phosphate + ATP <=> D-Tagatose 1,6-bisphosphate + ADP (R03236, EC 2.7.1.11). Catalysed by 6-phosphofructokinase 2: ABWH87_09285.
- D-Tagatose 6-phosphate <=> D-Tagatose 1,6-bisphosphate. CTP + D-Tagatose 6-phosphate <=> CDP + D-Tagatose 1,6-bisphosphate (R03237, EC 2.7.1.11). Catalysed by 6-phosphofructokinase 2: ABWH87_09285.
- D-Tagatose 6-phosphate <=> D-Tagatose 1,6-bisphosphate. UTP + D-Tagatose 6-phosphate <=> UDP + D-Tagatose 1,6-bisphosphate (R03238, EC 2.7.1.11). Catalysed by 6-phosphofructokinase 2: ABWH87_09285.
- D-Tagatose 6-phosphate <=> D-Tagatose 1,6-bisphosphate. ITP + D-Tagatose 6-phosphate <=> IDP + D-Tagatose 1,6-bisphosphate (R03239, EC 2.7.1.11). Catalysed by 6-phosphofructokinase 2: ABWH87_09285.
- myo-Inositol 4-phosphate <=> myo-Inositol. myo-Inositol 4-phosphate + H2O <=> myo-Inositol + Orthophosphate (R01186, EC 3.1.3.25). Catalysed by myo-inositol-1(or 4)-monophosphatase: ABWH87_01220, ABWH87_06715, ABWH87_14030.
- Glycerone <=> Glycerone phosphate. Phosphoenolpyruvate + Glycerone <=> Pyruvate + Glycerone phosphate (R01012, EC 2.7.1.121). Catalysed by phosphoenolpyruvate---glycerone phosphotransferase subunit DhaK: ABWH87_06750; phosphoenolpyruvate---glycerone phosphotransferase subunit DhaL: ABWH87_06755.
- 4-Aminobutyraldehyde <=> 4-Aminobutanoate. 4-Aminobutyraldehyde + NADP+ + H2O <=> 4-Aminobutanoate + NADPH + H+ (R01986, EC 1.2.1.3). Catalysed by aldehyde dehydrogenase (NAD+): ABWH87_00615, ABWH87_02200, ABWH87_02880, ABWH87_03175, ABWH87_14710.
- 4-Aminobutyraldehyde <=> 4-Aminobutanoate. 4-Aminobutyraldehyde + NAD+ + H2O <=> 4-Aminobutanoate + NADH + H+ (R02549, EC 1.2.1.3). Catalysed by aldehyde dehydrogenase (NAD+): ABWH87_00615, ABWH87_02200, ABWH87_02880, ABWH87_03175, ABWH87_14710.
- Putrescine <=> 4-Aminobutyraldehyde. Putrescine + Pyruvate <=> 4-Aminobutyraldehyde + L-Alanine (R08714, EC 2.6.1.113). Catalysed by putrescine---pyruvate transaminase: ABWH87_11610.
- 3,4-Dihydroxymandelaldehyde <=> 3,4-Dihydroxyphenylethyleneglycol. 3,4-Dihydroxyphenylethyleneglycol + NAD+ <=> 3,4-Dihydroxymandelaldehyde + NADH + H+ (R04880, EC 1.1.1.1). Catalysed by S-(hydroxymethyl)glutathione dehydrogenase / alcohol dehydrogenase: ABWH87_04535.
- Creatinine <=> Creatine. Creatinine + H2O <=> Creatine (R01884, EC 3.5.2.10). Catalysed by creatinine amidohydrolase: ABWH87_02740, ABWH87_11155.
- Creatinine <=> N-Methylhydantoin. Creatinine + H2O <=> N-Methylhydantoin + Ammonia (R02922, EC 3.5.4.21). Catalysed by cytosine/creatinine deaminase: ABWH87_11130.
- L-Glutamate 5-semialdehyde <=> L-Glutamate. L-Glutamate 5-semialdehyde + NAD+ + H2O <=> L-Glutamate + NADH + H+ (R00245, EC 1.2.1.88). Catalysed by RHH-type transcriptional regulator, proline utilization regulon repressor / proline dehydrogenase / delta 1-pyrroline-5-carboxylate dehydrogenase: putA.
- 3'-Phosphoadenylyl sulfate <=> Adenylyl sulfate. 3'-Phosphoadenylyl sulfate + H2O <=> Adenylyl sulfate + Orthophosphate (R00508, EC 3.1.3.7). Catalysed by 3'(2'), 5'-bisphosphate nucleotidase: cysQ (ABWH87_04025).
- Galactitol <=> D-Tagatose. Galactitol + NAD+ <=> D-Tagatose + NADH + H+ (R02928, EC 1.1.1.16). Catalysed by galactitol 2-dehydrogenase / sorbitol dehydrogenase: ABWH87_13010.
- D-Galactose <=> D-Galactono-1,4-lactone. D-Galactose + NAD+ <=> D-Galactono-1,4-lactone + NADH + H+ (R01094, EC 1.1.1.48). Catalysed by galactose dehydrogenase: ABWH87_02040.
- D-Galactose <=> D-Galactono-1,4-lactone. D-Galactose + NADP+ <=> D-Galactono-1,4-lactone + NADPH + H+ (R01097, EC 1.1.1.120, 1.1.1.48). Catalysed by galactose dehydrogenase: ABWH87_02040.
- Raffinose <=> Sucrose. Raffinose + H2O <=> D-Galactose + Sucrose (R01103, EC 3.2.1.22). Catalysed by alpha-galactosidase: ABWH87_02035.
- Melibiose <=> D-Glucose. Melibiose + H2O <=> D-Galactose + D-Glucose (R01101, EC 3.2.1.22). Catalysed by alpha-galactosidase: ABWH87_02035.
- D-Gal alpha 1->6D-Gal alpha 1->6D-Glucose <=> D-Galactose. D-Gal alpha 1->6D-Gal alpha 1->6D-Glucose + H2O <=> D-Galactose + Melibiose (R05549, EC 3.2.1.22). Catalysed by alpha-galactosidase: ABWH87_02035.
- Raffinose <=> Stachyose. Stachyose + H2O <=> Raffinose + D-Galactose (R03634, EC 3.2.1.22). Catalysed by alpha-galactosidase: ABWH87_02035.
- sn-Glycerol 3-phosphate <=> Glycerone phosphate. sn-Glycerol 3-phosphate + NAD+ <=> Glycerone phosphate + NADH + H+ (R00842, EC 1.1.1.94). Catalysed by glycerol-3-phosphate dehydrogenase (NAD(P)+): ABWH87_16510.
- sn-Glycerol 3-phosphate <=> Glycerone phosphate. sn-Glycerol 3-phosphate + NADP+ <=> Glycerone phosphate + NADPH + H+ (R00844, EC 1.1.1.94). Catalysed by glycerol-3-phosphate dehydrogenase (NAD(P)+): ABWH87_16510.
- sn-Glycerol 3-phosphate <=> Glycerol. ATP + Glycerol <=> ADP + sn-Glycerol 3-phosphate (R00847, EC 2.7.1.30). Catalysed by glycerol kinase: glpK (ABWH87_11265), ABWH87_16825.
- sn-Glycerol 3-phosphate <=> Glycerone phosphate. sn-Glycerol 3-phosphate + FAD <=> Glycerone phosphate + FADH2 (R00848, EC 1.1.5.3). Catalysed by glycerol-3-phosphate dehydrogenase: glpD (ABWH87_10115), ABWH87_16835.
- sn-Glycerol 3-phosphate <=> 1-Acyl-sn-glycerol 3-phosphate. Acyl phosphate + sn-Glycerol 3-phosphate <=> 1-Acyl-sn-glycerol 3-phosphate + Orthophosphate (R12241, EC 2.3.1.275). Catalysed by acyl phosphate:glycerol-3-phosphate acyltransferase: plsY (ABWH87_05965).
- N-Acetyl-D-glucosamine 6-phosphate <=> D-Glucosamine 6-phosphate. N-Acetyl-D-glucosamine 6-phosphate + H2O <=> D-Glucosamine 6-phosphate + Acetate (R02059, EC 3.5.1.25). Catalysed by N-acetylglucosamine-6-phosphate deacetylase: nagA (ABWH87_04655).
- N-Acetyl-D-glucosamine 6-phosphate <=> N-Acetylmuramic acid 6-phosphate. (R)-Lactate + N-Acetyl-D-glucosamine 6-phosphate <=> N-Acetylmuramic acid 6-phosphate + H2O (R08555, EC 4.2.1.126). Catalysed by N-acetylmuramic acid 6-phosphate etherase: ABWH87_04680.
- Lactosylceramide <=> Globotriaosylceramide. H2O + Globotriaosylceramide <=> D-Galactose + Lactosylceramide (R05961, EC 3.2.1.22). Catalysed by alpha-galactosidase: ABWH87_02035.
- CDP-diacylglycerol <=> Phosphatidylglycerophosphate. CDP-diacylglycerol + sn-Glycerol 3-phosphate <=> CMP + Phosphatidylglycerophosphate (R01801, EC 2.7.8.5). Catalysed by CDP-diacylglycerol---glycerol-3-phosphate 3-phosphatidyltransferase: pgsA (ABWH87_05245).
- CDP-diacylglycerol + Phosphatidylglycerol <=> Cardiolipin. Phosphatidylglycerol + CDP-diacylglycerol <=> Cardiolipin + CMP (R02030, EC 2.7.8.41). Catalysed by cardiolipin synthase (CMP-forming): ABWH87_05300.
- D-Glucose 6-phosphate <=> D-Glucose. ATP + D-Glucose <=> ADP + D-Glucose 6-phosphate (R00299, EC 2.7.1.2). Catalysed by glucokinase: ABWH87_18050.
- D-Glucose 6-phosphate <=> D-Fructose 6-phosphate (R00771, EC 5.3.1.9). Catalysed by glucose-6-phosphate isomerase: pgi.
- D-Ornithine <=> 5-Amino-2-oxopentanoic acid. D-Ornithine + 2-Oxo acid <=> 5-Amino-2-oxopentanoic acid + D-Amino acid (R02459, EC 2.6.1.21). Catalysed by D-alanine transaminase: ABWH87_08775.
- Glutathione <=> Cys-Gly. Glutathione + H2O <=> Cys-Gly + L-Glutamate (R00494, EC 3.4.19.13). Catalysed by gamma-glutamyltranspeptidase / glutathione hydrolase: ggt (ABWH87_09370).
- Cys-Gly <=> Glycine + L-Cysteine. Cys-Gly + H2O <=> L-Cysteine + Glycine (R00899, EC 3.4.11.1, 3.4.11.2). Catalysed by leucyl aminopeptidase: ABWH87_02360, ABWH87_05200; aminopeptidase N: pepN (ABWH87_04510).
- Glutathione <=> (5-L-Glutamyl)-L-amino acid. Glutathione + L-Amino acid <=> Cys-Gly + (5-L-Glutamyl)-L-amino acid (R01262, EC 2.3.2.2). Catalysed by gamma-glutamyltranspeptidase / glutathione hydrolase: ggt.

This pathway is Metabolic pathways - Oceaniradius stylonematis.
KEGG pathway ost01100
